One subsystem of model (mjenior/Klebsiella_2021), a genome-scale metabolic model of Klebsiella pneumoniae subsp. pneumoniae MGH 78578: 10 reactions and 19 genes.
The model file names no subsystems; reactions are grouped by the subsystem or pathway that their identifiers have in BiGG, VMH, KEGG or MetaCyc, so a group may be only a fragment of its pathway.

1. Glucose-6-phosphate isomerase, EC 5.3.1.9
   D-Glucose 6-phosphate <=> D-Fructose 6-phosphate  (cytosol)
   Genes: pgi

2. Phosphofructokinase, EC 2.7.1.11
   ATP C10H12N5O13P3 + D-Fructose 6-phosphate => ADP C10H12N5O10P2 + D-Fructose 1,6-bisphosphate + H+  (cytosol)
   Genes: pfkA or pfkB

3. Fructose-bisphosphate aldolase, EC 4.1.2.13
   D-Fructose 1,6-bisphosphate => Dihydroxyacetone phosphate + Glyceraldehyde 3-phosphate  (cytosol)
   Genes: fbaA or fbaB

4. Triose-phosphate isomerase, EC 5.3.1.1
   Dihydroxyacetone phosphate => Glyceraldehyde 3-phosphate  (cytosol)
   Genes: tpiA or KPN_01120

5. Glyceraldehyde-3-phosphate dehydrogenase, EC 1.2.1.12, 1.2.1.59
   Glyceraldehyde 3-phosphate + NAD+ + Phosphate => 3-Phospho-D-glyceroyl phosphate + H+ + NADH  (cytosol)
   Genes: gapA

6. Phosphoglycerate kinase, EC 2.7.2.3
   3-Phospho-D-glyceroyl phosphate + ADP C10H12N5O10P2 => 3-Phospho-D-glycerate + ATP C10H12N5O13P3  (cytosol)
   Genes: pgk

7. Phosphoglycerate mutase, EC 5.4.2.1, 5.4.2.11, 5.4.2.12
   3-Phospho-D-glycerate => D-Glycerate 2-phosphate  (cytosol)
   Genes: gpmA or gpmB or yibO

8. Enolase, EC 4.2.1.11
   D-Glycerate 2-phosphate => H2O + Phosphoenolpyruvate  (cytosol)
   Genes: eno

9. Pyruvate kinase, EC 2.7.1.40
   ADP C10H12N5O10P2 + H+ + Phosphoenolpyruvate => ATP C10H12N5O13P3 + Pyruvate  (cytosol)
   Genes: pykA or fabF or pykF

10. Pyruvate dehydrogenase, EC 1.8.1.4, 1.2.1.51, 1.2.4.1, 2.3.1.12
   CoA + NAD+ + Pyruvate => Acetyl-CoA + CO2 + NADH  (cytosol)
   Genes: lpdA and aceE and aceF

Genes: eno, fbaA, fbaB, gapA, lpdA, aceE, aceF, pfkA, pfkB, pgi, pgk, gpmA, gpmB, yibO, pykA, fabF, pykF, tpiA, KPN_01120

Subsystem: Glycolysis / Gluconeogenesis